Propanoate metabolism - Paenibacillus sp. URB8-2
KEGG pathway paub00640
Organism: Paenibacillus sp. URB8-2 (Prokaryotes > Bacteria > Bacilli > Paenibacillus)
Genes are placed on KEGG's reference pathway by orthology. The organism may not use every step.
Only part of this genome's gene assignments is listed here.
Class: Metabolism > Carbohydrate metabolism

## Reactions
  3-Oxopropanoate => Acetyl-CoA. 3-Oxopropanoate + CoA + NAD+ <=> Acetyl-CoA + CO2 + NADH + H+ (R00705, EC 1.2.1.18, 1.2.1.27). Catalysed by malonate-semialdehyde dehydrogenase (acetylating) / methylmalonate-semialdehyde dehydrogenase: iolA2 (PUR_49170).
  3-Oxopropanoate => Acetyl-CoA. 3-Oxopropanoate + CoA + NADP+ <=> Acetyl-CoA + CO2 + NADPH + H+ (R00706, EC 1.2.1.18). Catalysed by malonate-semialdehyde dehydrogenase (acetylating) / methylmalonate-semialdehyde dehydrogenase: iolA2.
  Oxaloacetate + Propanoyl-CoA <=> 2-Methylcitrate. 2-Methylcitrate + CoA <=> Propanoyl-CoA + Oxaloacetate + H2O (R00931, EC 2.3.3.5). Catalysed by 2-methylcitrate synthase: citZ (PUR_19140).
  (Z)-But-2-ene-1,2,3-tricarboxylate <=> (2S,3R)-3-Hydroxybutane-1,2,3-tricarboxylate. (2S,3R)-3-Hydroxybutane-1,2,3-tricarboxylate <=> (Z)-But-2-ene-1,2,3-tricarboxylate + H2O (R04425, EC 4.2.1.99). Catalysed by aconitate hydratase A / 2-methylisocitrate dehydratase: acoA_1 (PUR_06550).
  Propanoyl-CoA <=> Propionyladenylate. Propionyladenylate + CoA <=> AMP + Propanoyl-CoA (R00926, EC 6.2.1.1). Catalysed by acetyl-CoA synthetase: acsA_1 (PUR_08310), acsA_2 (PUR_23650).
  Propionyladenylate <=> Propanoate. ATP + Propanoate <=> Diphosphate + Propionyladenylate (R01354, EC 6.2.1.1). Catalysed by acetyl-CoA synthetase: acsA_1, acsA_2.
  Propanoyl-CoA => 2-Oxobutanoate. 2 Oxidized ferredoxin + 2-Oxobutanoate + CoA <=> 2 Reduced ferredoxin + Propanoyl-CoA + CO2 + 2 H+ (R01199, EC 1.2.7.1). Catalysed by pyruvate ferredoxin oxidoreductase alpha subunit: PUR_25390; pyruvate ferredoxin oxidoreductase beta subunit: PUR_25400; pyruvate ferredoxin oxidoreductase gamma subunit: PUR_25370.
  Propanoyl phosphate <=> Propanoyl-CoA. Propanoyl-CoA + Orthophosphate <=> Propanoyl phosphate + CoA (R00921, EC 2.3.1.8). Catalysed by putative phosphotransacetylase: PUR_30260.
  2-Oxobutanoate <=> Propanoyl-CoA. 2-Oxobutanoate + CoA <=> Propanoyl-CoA + Formate (R06987, EC 2.3.1.54). Catalysed by formate C-acetyltransferase: pflB (PUR_35500).
  Thiamin diphosphate + 2-Oxobutanoate => 2-(alpha-Hydroxypropyl)thiamine diphosphate. 2-Oxobutanoate + Thiamin diphosphate <=> 2-(alpha-Hydroxypropyl)thiamine diphosphate + CO2 (R10996, EC 1.2.4.4). Catalysed by 2-oxoisovalerate dehydrogenase E1 component subunit alpha: PUR_34680; 2-oxoisovalerate dehydrogenase E1 component subunit beta: bfmbAb (PUR_34670).
  2-(alpha-Hydroxypropyl)thiamine diphosphate + Enzyme N6-(lipoyl)lysine <=> Enzyme N6-(S-propyldihydrolipoyl)lysine + Thiamin diphosphate (R10997, EC 1.2.4.4). Catalysed by 2-oxoisovalerate dehydrogenase E1 component subunit alpha: PUR_34680; 2-oxoisovalerate dehydrogenase E1 component subunit beta: bfmbAb.
  Enzyme N6-(S-propyldihydrolipoyl)lysine => Enzyme N6-(dihydrolipoyl)lysine + Propanoyl-CoA. Propanoyl-CoA + Enzyme N6-(dihydrolipoyl)lysine <=> CoA + Enzyme N6-(S-propyldihydrolipoyl)lysine (R10998, EC 2.3.1.168). Catalysed by 2-oxoisovalerate dehydrogenase E2 component (dihydrolipoyl transacylase): PUR_34640.
  Enzyme N6-(dihydrolipoyl)lysine => Enzyme N6-(lipoyl)lysine. Enzyme N6-(dihydrolipoyl)lysine + NAD+ <=> Enzyme N6-(lipoyl)lysine + NADH + H+ (R07618, EC 1.8.1.4). Catalysed by dihydrolipoyl dehydrogenase: pdhD (PUR_29310), bfmBC (PUR_34690), acoL (PUR_42790).
  Propanoate <=> Propanoyl phosphate. ATP + Propanoate <=> ADP + Propanoyl phosphate (R01353, EC 2.7.2.1). Catalysed by acetate kinase: PUR_32980.
  Propenoyl-CoA => Propanoyl-CoA. Propanoyl-CoA + NADP+ <=> Propenoyl-CoA + NADPH + H+ (R00919, EC 1.3.1.-). Catalysed by acrylyl-CoA reductase (NADPH): yhfP (PUR_22880).
  Acetyl-CoA => Malonyl-CoA. ATP + Acetyl-CoA + HCO3- <=> ADP + Orthophosphate + Malonyl-CoA (R00742, EC 6.4.1.2). Catalysed by acetyl-CoA carboxylase, biotin carboxylase subunit: accC (PUR_35160); acetyl-CoA carboxylase carboxyl transferase subunit alpha: accA (PUR_19080); acetyl-CoA carboxylase carboxyl transferase subunit beta: accD (PUR_19070); acetyl-CoA carboxylase biotin carboxyl carrier protein: PUR_35170.
  (S)-Methylmalonate semialdehyde => Propanoyl-CoA. (S)-Methylmalonate semialdehyde + CoA + NAD+ <=> Propanoyl-CoA + CO2 + NADH + H+ (R00935, EC 1.2.1.27). Catalysed by malonate-semialdehyde dehydrogenase (acetylating) / methylmalonate-semialdehyde dehydrogenase: iolA2.
  Succinate <=> Succinyl-CoA. ATP + Succinate + CoA <=> ADP + Orthophosphate + Succinyl-CoA (R00405, EC 6.2.1.5). Catalysed by succinyl-CoA synthetase alpha subunit: sucD (PUR_31240); succinyl-CoA synthetase beta subunit: sucC (PUR_31250).
  2-Hydroxybutanoic acid <=> 2-Oxobutanoate. 2-Hydroxybutanoic acid + NAD+ <=> 2-Oxobutanoate + NADH + H+ (R01000, EC 1.1.1.27). Catalysed by L-lactate dehydrogenase: ldh3 (PUR_03800), ldh_2 (PUR_28490).
  Glycerone phosphate => Methylglyoxal. Glycerone phosphate <=> Methylglyoxal + Orthophosphate (R01016, EC 4.2.3.3). Catalysed by methylglyoxal synthase: mgsA (PUR_33160).
  (S)-Lactaldehyde <=> Methylglyoxal. (S)-Lactaldehyde + NADP+ <=> Methylglyoxal + NADPH + H+ (R02260, EC 1.1.1.283). Catalysed by methylglyoxal/glyoxal reductase: PUR_02200, ytbE (PUR_21700), PUR_40100.
